Phosphatidylethanolamine Biosynthesis PE(22:6(4Z,7Z,10Z,13Z,16Z,19Z)/22:0) (SMP0150880, PW152549)

Organism: Bos taurus
Category: Metabolite Pathway / Metabolic
Propagated by homology from SMP0015829

Description:
Phosphatidylethanolamines (PE) are a class of phospholipids that incorporate a phosphoric acid headgroup into a diacylglycerol backbone. They are the second most abundant phospholipid in eukaryotic cell membranes, and contrary to phosphatidylcholine, it is concentrated with phosphatidylserine in the cell membrane's inner leaflet. In Homo sapiens, there exist two phosphatidylethanolamine biosynthesis pathways. In the visualization, all enzymes that are dark green in colour are membrane-localized. The first pathway synthesizes phosphatidylethanolamine from ethanolamine via the Kennedy pathway. First, the cytosol-localized enzyme choline/ethanolamine kinase catalyzes the conversion of choline into phosphocholine. Second, choline-phosphate cytidylyltransferase, localized to the endoplasmic reticulum membrane, catalyzes the conversion of phosphocholine to CDP-choline. Last, choline/ethanolaminephosphotransferase catalyzes phosphatidylcholine biosynthesis from CDP-choline. It requires either magnesium or manganese ions as cofactors. Phosphatidylethanolamine is also synthesized from phosphatidylserine at the mitochondrial inner membrane by phosphatidylserine decarboxylase. Phosphatidylserine, itself, is synthesized using a base-exchange reaction with phosphatidylcholine. This reaction is catalyzed by phosphatidylserine synthase which is located in the endoplasmic reticulum membrane.

Proteins:
Ethanolamine-phosphate cytidylyltransferase (PCYT2, Q5EA75)

Metabolites:
Adenosine diphosphate; Adenosine triphosphate; Carbon dioxide; CDP-ethanolamine; Choline; Cytidine monophosphate; Cytidine triphosphate; DG(22:6(4Z,7Z,10Z,13Z,16Z,19Z)/22:0/0:0); Ethanolamine; Hydrogen Ion; L-Serine; O-Phosphoethanolamine; PC(22:6(4Z,7Z,10Z,13Z,16Z,19Z)/22:0); PE(22:6(4Z,7Z,10Z,13Z,16Z,19Z)/22:0); Phosphatidylcholine; PS(22:6(4Z,7Z,10Z,13Z,16Z,19Z)/22:0); Pyrophosphate

Reactions among these elements:
1. Ethanolamine + Adenosine triphosphate => O-Phosphoethanolamine + Adenosine diphosphate + Hydrogen Ion; enzyme: Choline/ethanolamine kinase
2. Cytidine triphosphate + O-Phosphoethanolamine => Pyrophosphate + CDP-ethanolamine; enzyme: Ethanolamine-phosphate cytidylyltransferase (PCYT2)
3. CDP-ethanolamine + DG(22:6(4Z,7Z,10Z,13Z,16Z,19Z)/22:0/0:0) => Cytidine monophosphate + PE(22:6(4Z,7Z,10Z,13Z,16Z,19Z)/22:0); enzyme: Choline/ethanolaminephosphotransferase
4. PC(22:6(4Z,7Z,10Z,13Z,16Z,19Z)/22:0) + L-Serine => Choline + PS(22:6(4Z,7Z,10Z,13Z,16Z,19Z)/22:0); enzyme: Phosphatidylserine synthase
5. PS(22:6(4Z,7Z,10Z,13Z,16Z,19Z)/22:0) => PE(22:6(4Z,7Z,10Z,13Z,16Z,19Z)/22:0) + Carbon dioxide; enzyme: Phosphatidylserine decarboxylase

References:
PMID 19393038, PMID 16305752, PMID 6859873